AGORA2 Bifidobacterium breve MCC 1605: Urea cycle
Organism: Bifidobacterium breve MCC 1605
6 reactions and 3 genes.

1. N-acetylglutamate synthase, EC 2.3.1.1
   Acetyl-CoA + L-glutamate → N-acetyl-L-glutamate(2-) + Coenzyme A + proton  (cytosol)
   Genes: BBM1605_RS05635

2. N-acetyl-g-glutamyl-phosphate reductase, EC 1.2.1.38
   2-acetamido-5-oxopentanoate + Nicotinamide adenine dinucleotide phosphate + hydrogenphosphate ⇌ N-acetyl-L-gamma-glutamyl phosphate(3-) + proton + Nicotinamide adenine dinucleotide phosphate - reduced  (cytosol)
   Genes: BBM1605_RS05640

3. L-Glutamate 5-Semialdehyde Dehydratase (Spontaneous)
   L-Glutamate 5-semialdehyde → 1-Pyrroline-5-carboxylate + Water + proton  (cytosol)

4. ornithine carbamoyltransferase, EC 2.1.3.3
   Carbamoyl phosphate + Ornithine ⇌ L-citrulline + proton + hydrogenphosphate  (cytosol)
   Genes: BBM1605_RS05620

5. Ornithine Decarboxylase, EC 4.1.1.17
   proton + Ornithine → Carbon dioxide + Putrescine  (cytosol)

6. Spermidine Synthase, EC 2.5.1.16
   S-Adenosylmethioninamine + Putrescine → 5-Methylthioadenosine + proton + Spermidine  (cytosol)

Genes: BBM1605_RS05635, BBM1605_RS05640, BBM1605_RS05620